One subsystem of Generated by homology with MetaCyc database (JunGeng/Microbiota-D3), a genome-scale metabolic model of Bacteroides xylanisolvens: 4 reactions and 4 genes.

1. phosphoribosylaminemdashglycine ligase;phosphoribosylglycinamidine synthetase;phosphoribosylglycinamide ligase, EC 6.3.4.13
   5-phospho-beta-D-ribosylamine + ATP + glycine -> N1-(5-phospho-beta-D-ribosyl)glycinamide + ADP + H+ + phosphate  (system)
   Genes: WP_049701516.1
   Rhea 17453; KEGG R04144

2. phosphoribosylglycinamide formyltransferase
   N1-(5-phospho-beta-D-ribosyl)glycinamide + ATP + formate -> N2-formyl-N1-(5-phospho-beta-D-ribosyl)glycinamide + ADP + H+ + phosphate  (system)
   Genes: WP_055234794.1
   Rhea 24830; KEGG R06974

3. phosphoribosylformylglycinamidine synthase;phosphoribosylformylglycinamide synthetase;phosphoribosylformylglycinamidine synthetase, EC 6.3.5.3
   N2-formyl-N1-(5-phospho-beta-D-ribosyl)glycinamide + ATP + L-glutamine + H2O -> 2-(formamido)-N1-(5-phospho-beta-D-ribosyl)acetamidine + ADP + L-glutamate + H+ + phosphate  (system)
   Genes: WP_118418171.1
   Rhea 17129; KEGG R04463

4. amidophosphoribosyltransferase;phosphoribosylpyrophosphate amidotransferase, EC 2.4.2.14
   5-phospho-beta-D-ribosylamine + L-glutamate + diphosphate <-> L-glutamine + 5-phospho-alpha-D-ribose 1-diphosphate + H2O  (system)
   Genes: INE92_RS01090
   Rhea 14908; KEGG R01072

Genes: WP_049701516.1, WP_055234794.1, WP_118418171.1, INE92_RS01090

Subsystem: 5-aminoimidazole ribonucleotide biosynthesis II